Lipoic acid metabolism in Staphylococcus aureus subsp. aureus 11819-97
Subsystem of Path2Models BMID000000142212, a genome-scale metabolic model of Staphylococcus aureus subsp. aureus 11819-97. It holds 4 reactions and 4 genes.
The model assigns no subsystems; reactions are grouped by the KEGG pathway of their KEGG reaction, so a group may be only a fragment of its pathway. Arrows are two-way because the pipeline did not curate directions.

1. octanoyl-[acp]:sulfur sulfurtransferase (MNXR60507_i), EC 2.8.1.8
   2 5'-deoxyadenosine + 2 L-methionine zwitterion + Lipoyl-[acp] <-> 2 S-adenosyl-L-methionine + 2 a sulfur acceptor + octanoyl-[acyl-carrier protein]  (intracellular)
   Genes: MS7_0880

2. protein N6-(octanoyl)lysine:sulfur sulfurtransferase (MNXR60506_i), EC 2.8.1.8
   2 5'-deoxyadenosine + 2 L-methionine zwitterion + a [lipoyl-carrier protein] N6-lipoyl-L-lysine <-> 2 S-adenosyl-L-methionine + Protein N6-(octanoyl)lysine + 2 a sulfur acceptor  (intracellular)
   Genes: MS7_0880

3. R07771 (MNXR60509_i), EC 2.7.7.63
   AMP + a [lipoyl-carrier protein] N6-lipoyl-L-lysine <-> lipoyl-AMP(1-) + apoprotein  (intracellular)
   Genes: MS7_0317 or MS7_0985 or MS7_1550

4. ATP:lipoate adenylyltransferase (MNXR8719_i), EC 2.7.7.63
   H(+) + lipoate + ATP <-> diphosphate(3-) + lipoyl-AMP(1-)  (intracellular)
   Genes: MS7_0317 or MS7_0985 or MS7_1550

Genes: MS7_0880, MS7_0317, MS7_0985, MS7_1550